One subsystem of AGORA2 Klebsiella pneumoniae KP 11, a genome-scale metabolic model of Klebsiella pneumoniae KP 11, version 2.01: 19 reactions and 45 genes.
Reactions are grouped by the subsystem they have in other AGORA2 strains.

1. 2-Hydroxy-3-oxoadipate glyoxylate-lyase (carboxylating)
   2-Hydroxy-3-oxoadipate + CO2 <=> 2-Oxoglutarate + glyoxylate + H+  (cytoplasm)
   Genes: HK52_RS13210

2. Glyoxylate Oxidase
   glyoxylate + H2O + NAD+ => 2 H+ + NADH + oxalate(2-)  (cytoplasm)
   Genes: WP_004224547.1 or HK52_RS06225 or WP_002901243.1 or WP_016946081.1 or HK52_RS21750 or WP_004174747.1 or WP_004151779.1 or HK52_RS22685 or WP_029497404.1 or WP_004174893.1
   MetaNetX MNXR100304

3. Glyoxylate synthase, reversible, EC 2.3.3.9
   CoA + H+ + L-malate <=> Acetyl-CoA + glyoxylate + H2O  (cytoplasm)
   Genes: 1284834.3.889_44.peg
   MetaNetX MNXR3388

4. Glycolate dehydrogenase (NAD), EC 1.1.1.26
   glyoxylate + H+ + NADH => glycolate + NAD+  (cytoplasm)
   Genes: (unknown gene and WP_020805012.1) or WP_020805012.1
   MetaNetX MNXR2759

5. Glycolate Dehydrogenase (NADP), EC 1.1.1.79
   glyoxylate + H+ + NADPH => glycolate + NADP+  (cytoplasm)
   Genes: unknown gene and WP_020805012.1
   Rhea 10995; KEGG R00465; MetaNetX MNXR100332

6. N,N-Dimethylformamide amidohydrolase
   DMF|N,N-Dimethylmethanamide|N,N-Dimethylformamide + H2O <=> Dimethylamine + Formate  (cytoplasm)
   Genes: HK52_RS04830

7. Formate Dehydrogenase, EC 1.2.1.2
   Formate + NAD+ => CO2 + NADH  (cytoplasm)
   Genes: HK52_RS26915 or HK52_RS26905 or HK52_RS26900 or HK52_RS26910 or HK52_RS27110 or HK52_RS10755 or HK52_RS10750 or HK52_RS10740 or HK52_RS10745 or HK52_RS10760
   Rhea 15988; KEGG R00519; MetaNetX MNXR99475

8. formamidase, EC 3.5.1.49
   Formamide + H2O => Formate + Ammonium  (cytoplasm)

9. Glycolaldehyde Dehydrogenase, EC 1.2.1.21
   glycolaldehyde + H2O + NAD+ => glycolate + 2 H+ + NADH  (cytoplasm)
   Genes: HK52_RS18915
   Rhea 20004; KEGG R01333; MetaNetX MNXR100060

10. Glycoaldehyde:CO2 ligase, EC 4.1.1.40
   CO2 + glycolaldehyde => H+ + 3-hydroxypyruvate  (cytoplasm)
   Genes: WP_002882947.1 or HK52_RS10990 or WP_004143067.1 or HK52_RS21770 or HK52_RS04120 or HK52_RS16670 or WP_009308612.1
   MetaNetX MNXR3013

11. hydroxypyruvate isomerase, EC 5.3.1.22
   3-hydroxypyruvate <=> 2-Hydroxy-3-oxopropanoate  (cytoplasm)
   Genes: HK52_RS03620
   MetaNetX MNXR3014

12. tartronate semialdehyde reductase irreversible
   2-Hydroxy-3-oxopropanoate + H+ + NADH => D-glycerate + NAD+  (cytoplasm)
   Genes: WP_002917952.1 or HK52_RS23380 or HK52_RS23380 or WP_002917952.1

13. Glycerate Kinase, EC 2.7.1.165, 2.7.1.31
   ATP + D-glycerate => D-Glycerate 2-phosphate + ADP + H+  (cytoplasm)
   Genes: WP_002907739.1 or HK52_RS20380 or HK52_RS09350
   KEGG R08572; MetaNetX MNXR100329

14. (R,R)-tartrate carboxy-lyase (D-glycerate-forming), EC 4.1.1.73
   H+ + L-tartrate <=> CO2 + D-glycerate  (cytoplasm)
   Genes: HK52_RS09655 and HK52_RS09655
   MetaNetX MNXR93735

15. tartronate semialdehyde reductase, NADP, EC 1.1.1.60
   2-Hydroxy-3-oxopropanoate + H+ + NADPH <=> D-glycerate + NADP+  (cytoplasm)
   Genes: WP_002917952.1 or HK52_RS23380 or HK52_RS23380 or WP_002917952.1
   MetaNetX MNXR6034

16. lacaldehyde reductase (S-propane-1,2-diol forming), EC 1.1.1.77
   H+ + (S)-lactaldehyde + NADH <=> (S)-propane-1,2-diol + NAD+  (cytoplasm)
   Genes: WP_020804179.1 or WP_002882871.1 or HK52_RS15990 or WP_002882871.1 or HK52_RS15990 or WP_020804179.1
   Rhea 15936; KEGG R02258; MetaNetX MNXR95714

17. Phosphoglycolate Phosphatase, EC 3.1.3.18
   2-phosphonatoglycolate(3-) + H2O => glycolate + phosphate  (cytoplasm)
   Genes: WP_020804873.1 or HK52_RS05645
   MetaNetX MNXR4193

18. tartrate dehydrogenase, EC 1.1.1.93
   NAD+ + L-tartrate <=> H+ + NADH + Oxaloglycolate  (cytoplasm)
   Genes: (HK52_RS09655 and HK52_RS09655) or WP_002898577.1 or HK52_RS09655
   MetaNetX MNXR93883

19. meso-Tartaric acid:NAD+ oxidoreductase, EC 1.1.1.93
   NAD+ + meso-Tartrate <=> H+ + NADH + Oxaloglycolate  (cytoplasm)
   Genes: (HK52_RS09655 and HK52_RS09655) or WP_002898577.1 or HK52_RS09655
   MetaNetX MNXR7120

Subsystem: Glyoxylate and dicarboxylate metabolism